Organism: Homo sapiens
Category: Metabolite Pathway / Metabolic

Description
A triglyceride (TG, triacylglycerol, TAG, or triacylglyceride) is an ester derived from glycerol and three fatty acids. Triglycerides are the main constituents of body fat in humans and other animals, as well as vegetable fat. They are also present in the blood to enable the bidirectional transference of adipose fat and blood glucose from the liver, and are a major component of human skin oils. (Wikipedia) De novo biosynthesis of triglycerides is also known as the phosphatidic acid pathway, and it is mainly associated with the liver and adipose tissue. All membrane-localized enzymes are coloured dark green in the image. First, dihydroxyacetone phosphate (or glycerone phosphate) from glycolysis is used by the cytosolic enzyme glycerol-3-phosphate dehydrogenase [NAD(+)] to synthesize sn-glycerol 3-phosphate. Second, the mitochondrial outer membrane enzyme glycerol-3-phosphate acyltransferase esterifies an acyl-group to the sn-1 position of sn-glycerol 3-phosphate to form 1-acyl-sn-glycerol 3-phosphate (lysophosphatidic acid or LPA). The next three steps are localized to the endoplasmic reticulum membrane. The enzyme 1-acyl-sn-glycerol-3-phosphate acyltransferase converts LPA into phosphatidic acid (1,2-diacyl-sn-glycerol 3-phosphate) by esterifying an acyl-group to the sn-2 position of the glycerol backbone. Next, magnesium-dependent phosphatidate phosphatase catalyzes the conversion of phosphatidic acid into diacylglycerol. Last, the enzyme diacylglycerol O-acyltransferase synthesizes triacylglycerol from diacylglycerol and a fatty acyl-CoA.

Steps
1. NADH + Dihydroxyacetone phosphate + Hydrogen Ion => NAD + Glycerol 3-phosphate; catalysed by Glycerol-3-phosphate dehydrogenase [NAD(+)], cytoplasmic (GPD1)
2. Nervonoyl-CoA + Glycerol 3-phosphate => Coenzyme A + LPA(24:1(15Z)/0:0); catalysed by Glycerol-3-phosphate acyltransferase 1, mitochondrial (GPAM)
3. Tetradecanoyl-CoA + LPA(24:1(15Z)/0:0) => Coenzyme A + PA(24:1(15Z)/14:0); catalysed by 1-acyl-sn-glycerol-3-phosphate acyltransferase alpha (AGPAT1)
4. Water + PA(24:1(15Z)/14:0) => DG(24:1(15Z)/14:0/0:0) + Phosphate; catalysed by Phosphatidate phosphatase LPIN1 (LPIN1)
5. DG(24:1(15Z)/14:0/0:0) + Osbondoyl-CoA => Coenzyme A + TG(24:1(15Z)/14:0/22:5(4Z,7Z,10Z,13Z,16Z)); catalysed by Diacylglycerol O-acyltransferase 1 (DGAT1)

Linked pathways
Glycolysis via Dihydroxyacetone phosphate

Proteins
Glycerol-3-phosphate acyltransferase 1, mitochondrial (GPAM, Q9HCL2); Glycerol-3-phosphate dehydrogenase [NAD(+)], cytoplasmic (GPD1, P21695); 1-acyl-sn-glycerol-3-phosphate acyltransferase alpha (AGPAT1, Q99943); Diacylglycerol O-acyltransferase 1 (DGAT1, O75907); Phosphatidate phosphatase LPIN1 (LPIN1, Q14693)

Metabolites
Coenzyme A; DG(24:1(15Z)/14:0/0:0); Dihydroxyacetone phosphate; Glycerol 3-phosphate; Hydrogen Ion; LPA(24:1(15Z)/0:0); NAD; NADH; Nervonoyl-CoA; Osbondoyl-CoA; PA(24:1(15Z)/14:0); Phosphate; TG(24:1(15Z)/14:0/22:5(4Z,7Z,10Z,13Z,16Z)); Tetradecanoyl-CoA; Water

References
PMID 18238778, PMID 21873652, PMID 16214399, PMID 8944226, PMID 24549054, PMID 7772607, PMID 14702039, PMID 17974005

Pathway: De Novo Triacylglycerol Biosynthesis TG(24:1(15Z)/14:0/22:5(4Z,7Z,10Z,13Z,16Z)) (SMP0023783, PW024658)